One subsystem of Genome-scale model of Yarrowia lipolytica (Halion1/dFBA-Y.lipo), a genome-scale metabolic model of Yarrowia lipolytica CLIB122: 28 reactions and 27 genes.

1. Aminobutyraldehyde dehydrogenase, EC 1.2.1.3
   H2O_H2O + NAD_C21H27N7O14P2 + 4-aminobutanal_C4H9NO => 2 H+_p+1 + NADH_C21H29N7O14P2 + gamma-aminobutyrate_C4H9NO2  (mitochondrion)
   Genes: YALI0C03025g or YALI0D07942g or YALI0E00264g or YALI0F04444g

2. L-1-pyrroline-3-hydroxy-5-carboxylate dehydrogenase, EC 1.5.1.12
   2 H2O_H2O + NAD_C21H27N7O14P2 + 1-pyrroline-3-hydroxy-5-carboxylic acid_C5H6NO3 <=> H+_p+1 + NADH_C21H29N7O14P2 + erythro-4-hydroxy-L-glutamic acid_C5H9NO5  (mitochondrion)
   Genes: YALI0B09647g

3. L-4-hydroxyglutamate semialdehyde dehydrogenase, EC 1.5.1.12
   H2O_H2O + NAD_C21H27N7O14P2 + L-4-hydroxyglutamic semialdehyde_C5H9NO4 <=> 2 H+_p+1 + NADH_C21H29N7O14P2 + erythro-4-hydroxy-L-glutamic acid_C5H9NO5  (mitochondrion)
   Genes: YALI0B09647g

4. N-acetyl-g-glutamyl-phosphate reductase, EC 1.2.1.38
   H+_p+1 + NADPH_C21H30N7O17P3 + N-acetyl-L-gamma-glutamyl phosphate_C7H12NO8P => phosphate_H3O4P + NADP(+)_C21H28N7O17P3 + 2-acetamido-5-oxopentanoate_C7H10NO4  (mitochondrion)
   Genes: YALI0B17666g

5. acteylornithine transaminase, EC 2.6.1.11
   L-glutamate_C5H9NO4 + 2-acetamido-5-oxopentanoate_C7H10NO4 => 2-oxoglutarate_C5H6O5 + N(2)-acetyl-L-ornithine_C7H14N2O3  (mitochondrion)
   Genes: YALI0D22847g

6. L-erythro-4-hydroxyglutamate:2-oxoglutarate aminotransferase, EC 2.6.1.23
   2-oxoglutarate_C5H6O5 + erythro-4-hydroxy-L-glutamic acid_C5H9NO5 => L-glutamate_C5H9NO4 + 4-hydroxy-2-oxoglutarate_C5H4O6  (mitochondrion)
   Genes: YALI0B02178g or YALI0F29337g

7. N-acteylglutamate synthase, EC 2.3.1.1
   L-glutamate_C5H9NO4 + acetyl-CoA_C23H38N7O17P3S => H+_p+1 + coenzyme A_C21H36N7O16P3S + N-acetyl-L-glutamate_C7H11NO5  (mitochondrion)
   Genes: YALI0B16390g or YALI0E13057g

8. acetylglutamate kinase, EC 2.7.2.8
   ATP_C10H16N5O13P3 + N-acetyl-L-glutamate_C7H11NO5 => ADP_C10H15N5O10P2 + N-acetyl-L-gamma-glutamyl phosphate_C7H12NO8P  (mitochondrion)
   Genes: YALI0B17666g

9. ornithine transacetylase, EC 2.3.1.35
   L-glutamate_C5H9NO4 + N(2)-acetyl-L-ornithine_C7H14N2O3 => N-acetyl-L-glutamate_C7H11NO5 + ornithine_C5H13N2O2  (mitochondrion)
   Genes: YALI0E13057g

10. L-erythro-4-hydroxyglutamate:2-oxoglutarate aminotransferase, EC 2.6.1.23
   2-oxoglutarate_C5H6O5 + erythro-4-hydroxy-L-glutamic acid_C5H9NO5 => L-glutamate_C5H9NO4 + 4-hydroxy-2-oxoglutarate_C5H4O6  (cytoplasm)
   Genes: YALI0B02178g or YALI0F29337g

11. glutamate 5-kinase, EC 2.7.2.11
   L-glutamate_C5H9NO4 + ATP_C10H16N5O13P3 => ADP_C10H15N5O10P2 + L-gamma-glutamyl phosphate_C5H8NO7P  (cytoplasm)
   Genes: YALI0A19206g

12. glutamate-5-semialdehyde dehydrogenase, EC 1.2.1.41
   H+_p+1 + NADPH_C21H30N7O17P3 + L-gamma-glutamyl phosphate_C5H8NO7P => phosphate_H3O4P + NADP(+)_C21H28N7O17P3 + L-glutamic 5-semialdehyde_C5H9NO3  (cytoplasm)
   Genes: YALI0E30481g

13. L-glutamate 5-semialdehyde dehydratase
   L-glutamic 5-semialdehyde_C5H9NO3 <=> H+_p+1 + H2O_H2O + 1-pyrroline-5-carboxylate_C5H6NO2  (cytoplasm)

14. allophanate hydrolase, EC 3.5.1.54
   3 H+_p+1 + H2O_H2O + urea-1-carboxylic acid_C2H3N2O3 => 2 ammonium_H3N + 2 carbon dioxide_CO2  (cytoplasm)
   Genes: YALI0B14619g or YALI0E07271g or YALI0E35156g

15. argininosuccinate synthase, EC 6.3.4.5
   ATP_C10H16N5O13P3 + L-aspartate_C4H7NO4 + L-citrulline_C6H13N3O3 <=> H+_p+1 + AMP_C10H14N5O7P + diphosphate_H4O7P2 + (N(omega)-L-arginino)succinic acid_C10H18N4O6  (cytoplasm)
   Genes: YALIUNK2

16. L-hydroxyproline reductase (NADP), EC 1.5.1.2
   2 H+_p+1 + NADPH_C21H30N7O17P3 + 1-pyrroline-3-hydroxy-5-carboxylic acid_C5H6NO3 => NADP(+)_C21H28N7O17P3 + L-proline_C5H9NO2  (cytoplasm)
   Genes: YALI0B14399g

17. ornithine decarboxylase, EC 4.1.1.17
   H+_p+1 + ornithine_C5H13N2O2 => carbon dioxide_CO2 + putrescine_C4H12N2  (cytoplasm)
   Genes: YALI0B11330g

18. pyrroline-5-carboxylate reductase, EC 1.5.1.2
   2 H+_p+1 + NADPH_C21H30N7O17P3 + 1-pyrroline-5-carboxylate_C5H6NO2 => NADP(+)_C21H28N7O17P3 + L-proline_C5H9NO2  (cytoplasm)
   Genes: YALI0B14399g

19. L-Glutamate 5-semialdehyde:NAD+ oxidoreductase, EC 1.5.1.12
   H2O_H2O + NAD_C21H27N7O14P2 + L-glutamic 5-semialdehyde_C5H9NO3 <=> H+_p+1 + L-glutamate_C5H9NO4 + NADH_C21H29N7O14P2  (cytoplasm)
   Genes: YALI0B09647g

20. argininosuccinate lyase, EC 4.3.2.1
   (N(omega)-L-arginino)succinic acid_C10H18N4O6 <=> fumarate_C4H4O4 + L-arginine_C6H14N4O2  (cytoplasm)
   Genes: YALI0D26367g

21. arginase, EC 3.5.3.1
   H2O_H2O + L-arginine_C6H14N4O2 => urea_CH4N2O + ornithine_C5H13N2O2  (cytoplasm)
   Genes: YALI0E07535g

22. urea carboxylase, EC 6.3.4.6
   ATP_C10H16N5O13P3 + bicarbonate_CHO3 + urea_CH4N2O => H+_p+1 + phosphate_H3O4P + ADP_C10H15N5O10P2 + urea-1-carboxylic acid_C2H3N2O3  (cytoplasm)
   Genes: YALI0B14619g or YALI0E07271g or YALI0E35156g

23. ornithine carbamoyltransferase, EC 2.1.3.3
   ornithine_C5H13N2O2 + carbamoyl phosphate_CH4NO5P => H+_p+1 + phosphate_H3O4P + L-citrulline_C6H13N3O3  (cytoplasm)
   Genes: YALI0D14894g

24. ornithine transaminase, EC 2.6.1.13
   2-oxoglutarate_C5H6O5 + ornithine_C5H13N2O2 => L-glutamate_C5H9NO4 + L-glutamic 5-semialdehyde_C5H9NO3  (cytoplasm)
   Genes: YALI0C04433g

25. amidase, EC 3.5.1.4
   H2O_H2O + 4-guanidinobutanamide_C5H12N4O => ammonium_H3N + 4-guanidinobutanoic acid_C5H11N3O2  (cytoplasm)
   Genes: YALI0F23441g

26. L-erythro-4-hydroxyglutamate:2-oxoglutarate aminotransferase, EC 2.6.1.23
   2-oxoglutarate_C5H6O5 + erythro-4-hydroxy-L-glutamic acid_C5H9NO5 => L-glutamate_C5H9NO4 + 4-hydroxy-2-oxoglutarate_C5H4O6  (peroxisome)
   Genes: YALI0B02178g or YALI0F29337g

27. proline oxidase (NAD), EC 1.5.99.8
   FAD_C27H33N9O15P2 + L-proline_C5H9NO2 => 1-pyrroline-5-carboxylate_C5H6NO2 + FADH2_C27H35N9O15P2  (mitochondrion)
   Genes: YALI0B09625g

28. spermine synthase, EC 2.5.1.16
   S-adenosylmethioninamine_C14H23N6O3S + spermidine_C7H19N3 => H+_p+1 + 5'-S-methyl-5'-thioadenosine_C11H15N5O3S + spermine_C10H26N4  (cytoplasm)
   Genes: YALI0E04763g or YALI0E33143g

Genes: YALI0B17666g, YALI0D22847g, YALI0B14619g, YALI0E07271g, YALI0E35156g, YALI0F23441g, YALI0C03025g, YALI0D07942g, YALI0E00264g, YALI0F04444g, YALI0E07535g, YALI0D26367g, YALIUNK2, YALI0A19206g, YALI0E30481g, YALI0B09647g, YALI0B02178g, YALI0F29337g, YALI0B14399g, YALI0B16390g, YALI0E13057g, YALI0D14894g, YALI0B11330g, YALI0C04433g, YALI0B09625g, YALI0E04763g, YALI0E33143g

Subsystem: Arginine and proline metabolism